Pathway: Metabolic pathways - Solanum pennellii (part 4 of 14)
KEGG pathway spen01100
Organism: Solanum pennellii (Eukaryotes > Plants > Eudicots > Nightshade family)
Projected from a reference pathway through KEGG orthologs, so not all of it need apply to this organism.

## Lysine biosynthesis, DAP aminotransferase pathway, aspartate => lysine (module M00527, complete in this genome)
(1) L-Aspartate <=> 4-Phospho-L-aspartate. Reaction R00480 (107003598, 107004589, 107023089), as in step 1 of module M00017.
(2) 4-Phospho-L-aspartate <=> L-Aspartate 4-semialdehyde. Reaction R02291 (107003617), as in step 2 of module M00017.
(3) L-Aspartate 4-semialdehyde <=> (2S,4S)-4-Hydroxy-2,3,4,5-tetrahydrodipicolinate. L-Aspartate 4-semialdehyde + Pyruvate <=> (2S,4S)-4-Hydroxy-2,3,4,5-tetrahydrodipicolinate + H2O (R10147, EC 4.3.3.7). Catalysed by 4-hydroxy-tetrahydrodipicolinate synthase: 107015302, 107031921.
(4) (2S,4S)-4-Hydroxy-2,3,4,5-tetrahydrodipicolinate <=> 2,3,4,5-Tetrahydrodipicolinate. 2,3,4,5-Tetrahydrodipicolinate + NAD+ + H2O <=> (2S,4S)-4-Hydroxy-2,3,4,5-tetrahydrodipicolinate + NADH + H+ (R04198, EC 1.17.1.8). Catalysed by 4-hydroxy-tetrahydrodipicolinate reductase: 107008530. Alternatively: 2,3,4,5-Tetrahydrodipicolinate + NADP+ + H2O <=> (2S,4S)-4-Hydroxy-2,3,4,5-tetrahydrodipicolinate + NADPH + H+ (R04199, EC 1.17.1.8). Catalysed by 4-hydroxy-tetrahydrodipicolinate reductase: 107008530.
(5) 2,3,4,5-Tetrahydrodipicolinate <=> LL-2,6-Diaminoheptanedioate. LL-2,6-Diaminoheptanedioate + 2-Oxoglutarate <=> 2,3,4,5-Tetrahydrodipicolinate + L-Glutamate + H2O (R07613, EC 2.6.1.83). Catalysed by LL-diaminopimelate aminotransferase: 107004141, 107023396.
(6) LL-2,6-Diaminoheptanedioate <=> meso-2,6-Diaminoheptanedioate (R02735, EC 5.1.1.7). Catalysed by diaminopimelate epimerase: 107031742.
(7) meso-2,6-Diaminoheptanedioate <=> L-Lysine. meso-2,6-Diaminoheptanedioate <=> L-Lysine + CO2 (R00451, EC 4.1.1.20). Catalysed by diaminopimelate decarboxylase: 107007852.

## Deoxyribonucleotide biosynthesis, ADP/GDP/CDP/UDP => dATP/dGTP/dCTP/dUTP (module M00053, complete in this genome)
(1) ADP <=> dADP. dADP + Thioredoxin disulfide + H2O <=> Thioredoxin + ADP (R02017, EC 1.17.4.1). Catalysed by ribonucleoside-diphosphate reductase subunit M1: 107015598, 107017905; ribonucleoside-diphosphate reductase subunit M2: 107008659, 107011918.
(2) dADP <=> dATP. ATP + dADP <=> ADP + dATP (R01137, EC 2.7.4.6). Catalysed by nucleoside-diphosphate kinase: 107008143, 107015137, 107023589, 107027238.
(3) New starting compound: GDP <=> dGDP. dGDP + Thioredoxin disulfide + H2O <=> GDP + Thioredoxin (R02019, EC 1.17.4.1). Catalysed by ribonucleoside-diphosphate reductase subunit M1: 107015598, 107017905; ribonucleoside-diphosphate reductase subunit M2: 107008659, 107011918.
(4) dGDP <=> dGTP. ATP + dGDP <=> ADP + dGTP (R01857, EC 2.7.4.6). Catalysed by nucleoside-diphosphate kinase: 107008143, 107015137, 107023589, 107027238.
(5) New starting compound: CDP <=> dCDP. dCDP + Thioredoxin disulfide + H2O <=> Thioredoxin + CDP (R02024, EC 1.17.4.1). Catalysed by ribonucleoside-diphosphate reductase subunit M1: 107015598, 107017905; ribonucleoside-diphosphate reductase subunit M2: 107008659, 107011918.
(6) dCDP <=> dCTP. ATP + dCDP <=> ADP + dCTP (R02326, EC 2.7.4.6). Catalysed by nucleoside-diphosphate kinase: 107008143, 107015137, 107023589, 107027238.
(7) New starting compound: UDP <=> dUDP. dUDP + Thioredoxin disulfide + H2O <=> Thioredoxin + UDP (R02018, EC 1.17.4.1). Catalysed by ribonucleoside-diphosphate reductase subunit M1: 107015598, 107017905; ribonucleoside-diphosphate reductase subunit M2: 107008659, 107011918.
(8) dUDP <=> dUTP. ATP + dUDP <=> ADP + dUTP (R02331, EC 2.7.4.6). Catalysed by nucleoside-diphosphate kinase: 107008143, 107015137, 107023589, 107027238.

## Ascorbate biosynthesis, plants, fructose-6P => ascorbate (module M00114, complete in this genome)
(1) D-Fructose 6-phosphate <=> D-Mannose 6-phosphate. D-Mannose 6-phosphate <=> D-Fructose 6-phosphate (R00772, EC 5.3.1.8). Catalysed by mannose-6-phosphate isomerase: 107008963, 107011299, 107021441.
(2) D-Mannose 6-phosphate <=> D-Mannose 1-phosphate (R01818, EC 5.4.2.8). Catalysed by phosphomannomutase: 107018662, 107019957, 107026845.
(3) D-Mannose 1-phosphate <=> GDP-mannose. GTP + D-Mannose 1-phosphate <=> Diphosphate + GDP-mannose (R00885, EC 2.7.7.13). Catalysed by mannose-1-phosphate guanylyltransferase: 107014317, 107014774, 107023684, 107029249.
(4) GDP-mannose <=> GDP-L-galactose (R00889, EC 5.1.3.18). Catalysed by GDP-D-mannose 3', 5'-epimerase: 107006921, 107031214.
(5) GDP-L-galactose <=> beta-L-Galactose 1-phosphate. GDP-L-galactose + D-Mannose 1-phosphate <=> beta-L-Galactose 1-phosphate + GDP-mannose (R07678, EC 2.7.7.69). Catalysed by GDP-L-galactose phosphorylase: 107011245, 107023056.
(6) beta-L-Galactose 1-phosphate <=> L-Galactose. beta-L-Galactose 1-phosphate + H2O <=> L-Galactose + Orthophosphate (R07674, EC 3.1.3.93). Catalysed by inositol-phosphate phosphatase / L-galactose 1-phosphate phosphatase: 107002996, 107014064, 107016217; inositol-phosphate phosphatase / L-galactose 1-phosphate phosphatase / histidinol-phosphatase: 107004365, 107025374.
(7) L-Galactose <=> L-Galactono-1,4-lactone. L-Galactose + NAD+ <=> L-Galactono-1,4-lactone + NADH + H+ (R07675, EC 1.1.1.316). Catalysed by L-galactose dehydrogenase: 107006598.
(8) L-Galactono-1,4-lactone <=> Ascorbate. L-Galactono-1,4-lactone + 2 Ferricytochrome c <=> Ascorbate + 2 Ferrocytochrome c + 2 H+ (R00640, EC 1.3.2.3). Catalysed by L-galactono-1,4-lactone dehydrogenase: 107002402.

## Gibberellin A12 biosynthesis, plants, GAPP => GA12 (module M00927, complete in this genome)
(1) Geranylgeranyl diphosphate <=> ent-Copalyl diphosphate (R02068, EC 5.5.1.13). Catalysed by ent-copalyl diphosphate synthase: 107021672.
(2) ent-Copalyl diphosphate <=> ent-Kaurene. ent-Copalyl diphosphate <=> ent-Kaurene + Diphosphate (R05092, EC 4.2.3.19). Catalysed by ent-kaurene synthase: 107026218.
(3) ent-Kaurene <=> Kaur-16-en-18-ol. ent-Kaurene + [Reduced NADPH---hemoprotein reductase] + Oxygen <=> Kaur-16-en-18-ol + [Oxidized NADPH---hemoprotein reductase] + H2O (R06291, EC 1.14.14.86). Catalysed by ent-kaurene oxidase: 107016073.
(4) Kaur-16-en-18-ol <=> Kaur-16-en-18-al. Kaur-16-en-18-ol + [Reduced NADPH---hemoprotein reductase] + Oxygen <=> Kaur-16-en-18-al + [Oxidized NADPH---hemoprotein reductase] + 2 H2O (R06292, EC 1.14.14.86). Catalysed by ent-kaurene oxidase: 107016073.
(5) Kaur-16-en-18-al <=> Kaur-16-en-18-oic acid. Kaur-16-en-18-al + [Reduced NADPH---hemoprotein reductase] + Oxygen <=> Kaur-16-en-18-oic acid + [Oxidized NADPH---hemoprotein reductase] + H2O (R06293, EC 1.14.14.86). Catalysed by ent-kaurene oxidase: 107016073.
(6) Kaur-16-en-18-oic acid <=> ent-7alpha-Hydroxykaur-16-en-19-oic acid. Kaur-16-en-18-oic acid + [Reduced NADPH---hemoprotein reductase] + Oxygen <=> ent-7alpha-Hydroxykaur-16-en-19-oic acid + [Oxidized NADPH---hemoprotein reductase] + H2O (R06294, EC 1.14.14.107). Catalysed by ent-kaurenoic acid monooxygenase: 107013820.
(7) ent-7alpha-Hydroxykaur-16-en-19-oic acid <=> Gibberellin A12 aldehyde. ent-7alpha-Hydroxykaur-16-en-19-oic acid + [Reduced NADPH---hemoprotein reductase] + Oxygen <=> Gibberellin A12 aldehyde + [Oxidized NADPH---hemoprotein reductase] + 2 H2O (R06295, EC 1.14.14.107). Catalysed by ent-kaurenoic acid monooxygenase: 107013820.
(8) Gibberellin A12 aldehyde <=> Gibberellin A12. Gibberellin A12 aldehyde + [Reduced NADPH---hemoprotein reductase] + Oxygen <=> Gibberellin A12 + [Oxidized NADPH---hemoprotein reductase] + H2O (R06297, EC 1.14.14.107). Catalysed by ent-kaurenoic acid monooxygenase: 107013820.

## Gibberellin A4/A1 biosynthesis, plants, GA12/GA53 => GA4/GA1 (module M00928, complete in this genome)
(1) Gibberellin A12 <=> Gibberellin A15 open lactone. Gibberellin A12 + 2-Oxoglutarate + Oxygen <=> Gibberellin A15 open lactone + Succinate + CO2 (R06322, EC 1.14.11.12). Catalysed by gibberellin-44 dioxygenase: 107003496, 107004187, 107012230, 107021756, 107022878, 107029361, 107029911.
(2) Gibberellin A15 open lactone <=> Gibberellin A24. Gibberellin A15 open lactone + 2-Oxoglutarate + Oxygen <=> Gibberellin A24 + Succinate + CO2 + H2O (R06323, EC 1.14.11.12). Catalysed by gibberellin-44 dioxygenase: 107003496, 107004187, 107012230, 107021756, 107022878, 107029361, 107029911.
(3) Gibberellin A24 <=> Gibberellin A9. Gibberellin A24 <=> Gibberellin A9 + CO2 (R06326, EC 1.14.11.12). Catalysed by gibberellin-44 dioxygenase: 107003496, 107004187, 107012230, 107021756, 107022878, 107029361, 107029911.
(4) Gibberellin A9 <=> Gibberellin A4. Gibberellin A9 + 2-Oxoglutarate + Oxygen <=> Gibberellin A4 + Succinate + CO2 (R06336, EC 1.14.11.15). Catalysed by gibberellin 3beta-dioxygenase: 107009938, 107013769, 107019770, 107022720, 107031088.
(5) New starting compound: Gibberellin A53 <=> Gibberellin A44 diacid. Gibberellin A53 + 2-Oxoglutarate + Oxygen <=> Gibberellin A44 diacid + Succinate + CO2 (R05097, EC 1.14.11.12). Catalysed by gibberellin-44 dioxygenase: 107003496, 107004187, 107012230, 107021756, 107022878, 107029361, 107029911.
(6) Gibberellin A44 diacid <=> Gibberellin A19. Gibberellin A44 diacid + 2-Oxoglutarate + Oxygen <=> Gibberellin A19 + Succinate + CO2 + H2O (R03806, EC 1.14.11.12). Catalysed by gibberellin-44 dioxygenase: 107003496, 107004187, 107012230, 107021756, 107022878, 107029361, 107029911.
(7) Gibberellin A19 <=> Gibberellin A20. Gibberellin A19 + 2 2-Oxoglutarate + 2 Oxygen <=> Gibberellin A20 + 3 CO2 + 2 Succinate + H2O (R03807, EC 1.14.11.12). Catalysed by gibberellin-44 dioxygenase: 107003496, 107004187, 107012230, 107021756, 107022878, 107029361, 107029911.
(8) Gibberellin A20 <=> Gibberellin A1. Gibberellin A20 + 2-Oxoglutarate + Oxygen <=> Gibberellin A1 + Succinate + CO2 (R03009, EC 1.14.11.15). Catalysed by gibberellin 3beta-dioxygenase: 107009938, 107013769, 107019770, 107022720, 107031088.

## Shikimate pathway, phosphoenolpyruvate + erythrose-4P => chorismate (module M00022, complete in this genome)
(1) Phosphoenolpyruvate + D-Erythrose 4-phosphate <=> 2-Dehydro-3-deoxy-D-arabino-heptonate 7-phosphate. Phosphoenolpyruvate + D-Erythrose 4-phosphate + H2O <=> 2-Dehydro-3-deoxy-D-arabino-heptonate 7-phosphate + Orthophosphate (R01826, EC 2.5.1.54). Catalysed by 3-deoxy-7-phosphoheptulonate synthase: 107004500, 107008091, 107017083.
(2) 2-Dehydro-3-deoxy-D-arabino-heptonate 7-phosphate <=> 3-Dehydroquinate. 2-Dehydro-3-deoxy-D-arabino-heptonate 7-phosphate <=> 3-Dehydroquinate + Orthophosphate (R03083, EC 4.2.3.4). Catalysed by 3-dehydroquinate synthase: 107011021.
(3) 3-Dehydroquinate <=> 3-Dehydroshikimate. 3-Dehydroquinate <=> 3-Dehydroshikimate + H2O (R03084, EC 4.2.1.10). Catalysed by 3-dehydroquinate dehydratase / shikimate dehydrogenase: 107006037, 107023688, 107031885.
(4) 3-Dehydroshikimate <=> Shikimate. Shikimate + NADP+ <=> 3-Dehydroshikimate + NADPH + H+ (R02413, EC 1.1.1.25). Catalysed by 3-dehydroquinate dehydratase / shikimate dehydrogenase: 107006037, 107023688, 107031885.
(5) Shikimate <=> Shikimate 3-phosphate. ATP + Shikimate <=> ADP + Shikimate 3-phosphate (R02412, EC 2.7.1.71). Catalysed by shikimate kinase: 107015740.
(6) Shikimate 3-phosphate <=> 5-O-(1-Carboxyvinyl)-3-phosphoshikimate. Phosphoenolpyruvate + Shikimate 3-phosphate <=> Orthophosphate + 5-O-(1-Carboxyvinyl)-3-phosphoshikimate (R03460, EC 2.5.1.19). Catalysed by 3-phosphoshikimate 1-carboxyvinyltransferase: 107007821, 107020756.
(7) 5-O-(1-Carboxyvinyl)-3-phosphoshikimate <=> Chorismate. 5-O-(1-Carboxyvinyl)-3-phosphoshikimate <=> Chorismate + Orthophosphate (R01714, EC 4.2.3.5). Catalysed by chorismate synthase: 107015651, 107017913.

## Castasterone biosynthesis, plants, campesterol => castasterone (module M00371, complete in this genome)
(1) Campesterol <=> 22alpha-Hydroxy-campesterol. Campesterol + Oxygen + [Reduced NADPH---hemoprotein reductase] <=> 22alpha-Hydroxy-campesterol + [Oxidized NADPH---hemoprotein reductase] + H2O (R07445, EC 1.14.14.178). Catalysed by steroid 22S-hydroxylase: 107009445; steroid 22S-hydroxylase: 107010789, 107024375.
(2) 22alpha-Hydroxy-campesterol <=> (22S)-22-Hydroxycampest-4-en-3-one. 22alpha-Hydroxy-campesterol + [Reduced NADPH---hemoprotein reductase] + Oxygen <=> (22S)-22-Hydroxycampest-4-en-3-one + [Oxidized NADPH---hemoprotein reductase] + 2 H2O (R07446, EC 1.14.19.79). Catalysed by 3beta,22alpha-dihydroxysteroid 3-dehydrogenase: 107023593.
(3) (22S)-22-Hydroxycampest-4-en-3-one <=> 22alpha-Hydroxy-5alpha-campestan-3-one. (22S)-22-Hydroxycampest-4-en-3-one + NADPH + H+ <=> 22alpha-Hydroxy-5alpha-campestan-3-one + NADP+ (R07447, EC 1.3.1.22). Catalysed by steroid 5-alpha-reductase: 107029686, 107032190.
(4) 22alpha-Hydroxy-5alpha-campestan-3-one <=> 3-Dehydro-6-deoxoteasterone. 22alpha-Hydroxy-5alpha-campestan-3-one + [Reduced NADPH---hemoprotein reductase] + Oxygen <=> 3-Dehydro-6-deoxoteasterone + [Oxidized NADPH---hemoprotein reductase] + H2O (R07791, EC 1.14.14.147). Catalysed by 3-epi-6-deoxocathasterone 23-monooxygenase: 107009038; 3-epi-6-deoxocathasterone 23-monooxygenase: 107014078.
(5) 3-Dehydro-6-deoxoteasterone <=> 6-Deoxotyphasterol. Reaction R07473. No gene is listed for this step.
(6) 6-Deoxotyphasterol <=> 6-Deoxocastasterone. 6-Deoxotyphasterol + NADPH + H+ + Oxygen <=> 6-Deoxocastasterone + NADP+ + H2O (R07474, EC 1.14.-.-). Catalysed by typhasterol/6-deoxotyphasterol 2alpha-hydroxylase: 107012233, 107012542.
(7) 6-Deoxocastasterone <=> 6alpha-Hydroxycastasterone. 6-Deoxocastasterone + Oxygen + [Reduced NADPH---hemoprotein reductase] <=> 6alpha-Hydroxycastasterone + H2O + [Oxidized NADPH---hemoprotein reductase] (R07450, EC 1.14.14.179). Catalysed by brassinosteroid 6-oxygenase: 107009077; brassinosteroid 6-oxygenase / brassinolide synthase: 107010718.
(8) 6alpha-Hydroxycastasterone <=> Castasterone. 6alpha-Hydroxycastasterone + Oxygen + [Reduced NADPH---hemoprotein reductase] <=> Castasterone + 2 H2O + [Oxidized NADPH---hemoprotein reductase] (R07451, EC 1.14.14.179). Catalysed by brassinosteroid 6-oxygenase: 107009077; brassinosteroid 6-oxygenase / brassinolide synthase: 107010718.

## C5 isoprenoid biosynthesis, mevalonate pathway (module M00095, complete in this genome)
(1) Acetyl-CoA <=> Acetoacetyl-CoA. Reaction R00238 (107015736, 107020929, 107026360, 107029325, 107031453), as in step 28 of module M00087.
(2) Acetoacetyl-CoA + Acetyl-CoA <=> (S)-3-Hydroxy-3-methylglutaryl-CoA. (S)-3-Hydroxy-3-methylglutaryl-CoA + CoA <=> Acetyl-CoA + H2O + Acetoacetyl-CoA (R01978, EC 2.3.3.10). Catalysed by hydroxymethylglutaryl-CoA synthase: 107005640, 107026921, 107028634.
(3) (S)-3-Hydroxy-3-methylglutaryl-CoA <=> (R)-Mevalonate. (R)-Mevalonate + CoA + 2 NADP+ <=> (S)-3-Hydroxy-3-methylglutaryl-CoA + 2 NADPH + 2 H+ (R02082, EC 1.1.1.34). Catalysed by hydroxymethylglutaryl-CoA reductase (NADPH): 107009176, 107011154, 107013488, 107014402, 107014404.
(4) (R)-Mevalonate <=> (R)-5-Phosphomevalonate. ATP + (R)-Mevalonate <=> ADP + (R)-5-Phosphomevalonate (R02245, EC 2.7.1.36). Catalysed by mevalonate kinase: 107007967.
(5) (R)-5-Phosphomevalonate <=> (R)-5-Diphosphomevalonate. ATP + (R)-5-Phosphomevalonate <=> ADP + (R)-5-Diphosphomevalonate (R03245, EC 2.7.4.2). Catalysed by phosphomevalonate kinase: 107021260, 107028416.
(6) (R)-5-Diphosphomevalonate <=> Isopentenyl diphosphate. ATP + (R)-5-Diphosphomevalonate <=> ADP + Orthophosphate + Isopentenyl diphosphate + CO2 (R01121, EC 4.1.1.33). Catalysed by diphosphomevalonate decarboxylase: 107004563, 107015872.
(7) Isopentenyl diphosphate <=> Dimethylallyl diphosphate. Reaction R01123 (107018089, 107018548), as in step 8 of module M00096.

## Tryptophan biosynthesis, chorismate => tryptophan (module M00023, complete in this genome)
(1) Chorismate <=> Anthranilate. Chorismate + Ammonia <=> Anthranilate + Pyruvate + H2O (R00985, EC 4.1.3.27). Catalysed by anthranilate synthase component I: 107021745, 107023513; anthranilate synthase component II: 107005227. Alternatively: Chorismate + L-Glutamine <=> Anthranilate + Pyruvate + L-Glutamate (R00986, EC 4.1.3.27). Catalysed by anthranilate synthase component I: 107021745, 107023513; anthranilate synthase component II: 107005227.
(2) Anthranilate <=> N-(5-Phospho-D-ribosyl)anthranilate. N-(5-Phospho-D-ribosyl)anthranilate + Diphosphate <=> Anthranilate + 5-Phospho-alpha-D-ribose 1-diphosphate (R01073, EC 2.4.2.18). Catalysed by anthranilate phosphoribosyltransferase: 107005192, 107021002.
(3) N-(5-Phospho-D-ribosyl)anthranilate <=> 1-(2-Carboxyphenylamino)-1-deoxy-D-ribulose 5-phosphate (R03509, EC 5.3.1.24). Catalysed by phosphoribosylanthranilate isomerase: 107011871, 107023115.
(4) 1-(2-Carboxyphenylamino)-1-deoxy-D-ribulose 5-phosphate <=> Indoleglycerol phosphate. 1-(2-Carboxyphenylamino)-1-deoxy-D-ribulose 5-phosphate <=> Indoleglycerol phosphate + CO2 + H2O (R03508, EC 4.1.1.48). Catalysed by indole-3-glycerol phosphate synthase: 107015065.
(5) Indoleglycerol phosphate <=> L-Tryptophan. L-Serine + Indoleglycerol phosphate <=> L-Tryptophan + D-Glyceraldehyde 3-phosphate + H2O (R02722, EC 4.2.1.20). Catalysed by tryptophan synthase alpha chain: 107001745; tryptophan synthase beta chain: 107002037, 107002507, 107025901; tryptophan synthase beta chain: 107007604.

## Ornithine biosynthesis, glutamate => ornithine (module M00028, complete in this genome)
(1) L-Glutamate <=> N-Acetyl-L-glutamate. Acetyl-CoA + L-Glutamate <=> CoA + N-Acetyl-L-glutamate (R00259, EC 2.3.1.1). Catalysed by glutamate N-acetyltransferase / amino-acid N-acetyltransferase: 107031143; amino-acid N-acetyltransferase: 107008846, 107014936.
(2) N-Acetyl-L-glutamate <=> N-Acetyl-L-glutamate 5-phosphate. ATP + N-Acetyl-L-glutamate <=> ADP + N-Acetyl-L-glutamate 5-phosphate (R02649, EC 2.7.2.8). Catalysed by acetylglutamate kinase: 107004976.
(3) N-Acetyl-L-glutamate 5-phosphate <=> N-Acetyl-L-glutamate 5-semialdehyde. N-Acetyl-L-glutamate 5-semialdehyde + Orthophosphate + NADP+ <=> N-Acetyl-L-glutamate 5-phosphate + NADPH + H+ (R03443, EC 1.2.1.38). Catalysed by N-acetyl-gamma-glutamyl-phosphate reductase: 107008403.
(4) N-Acetyl-L-glutamate 5-semialdehyde <=> N-Acetylornithine. N-Acetylornithine + 2-Oxoglutarate <=> N-Acetyl-L-glutamate 5-semialdehyde + L-Glutamate (R02283, EC 2.6.1.11). Catalysed by acetylornithine aminotransferase: 107028629.
(5) N-Acetylornithine <=> L-Ornithine. N-Acetylornithine + H2O <=> Acetate + L-Ornithine (R00669, EC 3.5.1.14, 3.5.1.16). Catalysed by acetylornithine deacetylase: 107026690, 107026910, 107026911; aminoacylase: 107005038, 107027000. Alternatively: N-Acetylornithine + L-Glutamate <=> L-Ornithine + N-Acetyl-L-glutamate (R02282, EC 2.3.1.35). Catalysed by glutamate N-acetyltransferase / amino-acid N-acetyltransferase: 107031143.

## Pyrimidine degradation, uracil => beta-alanine, thymine => 3-aminoisobutanoate (module M00046, complete in this genome)
(1) Uracil <=> 5,6-Dihydrouracil. 5,6-Dihydrouracil + NADP+ <=> Uracil + NADPH + H+ (R00978, EC 1.3.1.2). Catalysed by dihydropyrimidine dehydrogenase (NADP+): 107015267.
(2) 5,6-Dihydrouracil <=> 3-Ureidopropionate. 5,6-Dihydrouracil + H2O <=> 3-Ureidopropionate (R02269, EC 3.5.2.2). Catalysed by dihydropyrimidinase: 107005117.
(3) 3-Ureidopropionate <=> beta-Alanine. 3-Ureidopropionate + H2O <=> beta-Alanine + CO2 + Ammonia (R00905, EC 3.5.1.6). Catalysed by beta-ureidopropionase: 107002806.
(4) New starting compound: Thymine <=> (R)-5,6-Dihydrothymine. (R)-5,6-Dihydrothymine + NADP+ <=> Thymine + NADPH + H+ (R01415, EC 1.3.1.2). Catalysed by dihydropyrimidine dehydrogenase (NADP+): 107015267.
(5) (R)-5,6-Dihydrothymine <=> (R)-3-Ureidoisobutyrate. (R)-5,6-Dihydrothymine + H2O <=> (R)-3-Ureidoisobutyrate (R03055, EC 3.5.2.2). Catalysed by dihydropyrimidinase: 107005117.
(6) (R)-3-Ureidoisobutyrate <=> (R)-3-Amino-2-methylpropanoate. (R)-3-Ureidoisobutyrate + H2O <=> (R)-3-Amino-2-methylpropanoate + CO2 + Ammonia (R04666, EC 3.5.1.6). Catalysed by beta-ureidopropionase: 107002806.

## Glyoxylate cycle (module M00012, complete in this genome)
(1) Acetyl-CoA + Oxaloacetate <=> Citrate. Reaction R00351 (107007656, 107008212, 107024591), as in step 1 of module M00009.
(2) Citrate <=> cis-Aconitate. Reaction R01325 (107007130, 107025786), as in step 2 of module M00009.
(3) cis-Aconitate <=> Isocitrate. Reaction R01900 (107007130, 107025786), as in step 2 of module M00009.
(4) Isocitrate <=> Glyoxylate. Isocitrate <=> Succinate + Glyoxylate (R00479, EC 4.1.3.1). Catalysed by isocitrate/methylisocitrate lyase: 107025868.
(5) Acetyl-CoA + Glyoxylate <=> (S)-Malate. (S)-Malate + CoA <=> Acetyl-CoA + H2O + Glyoxylate (R00472, EC 2.3.3.9). Catalysed by malate synthase: 107014498, 107015269, 107015270.
(6) (S)-Malate <=> Oxaloacetate. Reaction R00342 (107015478, 107031106, 107001458, 107005541, 107012039, 107014182, 107025677, 107031532), as in step 10 of module M00009.

## C4-dicarboxylic acid cycle, NAD - malic enzyme type (module M00171, complete in this genome)
(1) Phosphoenolpyruvate <=> Oxaloacetate. Orthophosphate + Oxaloacetate <=> H2O + Phosphoenolpyruvate + CO2 (R00345, EC 4.1.1.31). Catalysed by phosphoenolpyruvate carboxylase: 107002302, 107007110, 107018204, 107024206, 107025804.
(2) Oxaloacetate <=> L-Aspartate. L-Aspartate + 2-Oxoglutarate <=> Oxaloacetate + L-Glutamate (R00355, EC 2.6.1.1). Catalysed by aspartate aminotransferase, chloroplastic: 107028571; aspartate aminotransferase, cytoplasmic: 107026600, 107028388; aspartate aminotransferase, mitochondrial: 107001911, 107026389.
(3) L-Aspartate <=> Oxaloacetate. Reaction R00355 (107028571, 107026600, 107028388, 107001911, 107026389), as in step 2 of module M00171.
(4) Oxaloacetate <=> (S)-Malate. Reaction R00342 (107015478, 107031106, 107001458, 107005541, 107012039, 107014182, 107025677, 107031532), as in step 10 of module M00009.
(5) (S)-Malate <=> Pyruvate. (S)-Malate + NAD+ <=> Pyruvate + CO2 + NADH + H+ (R00214, EC 1.1.1.39). Catalysed by malate dehydrogenase (decarboxylating): 107008018, 107028553.
(6) Pyruvate <=> L-Alanine. L-Alanine + 2-Oxoglutarate <=> Pyruvate + L-Glutamate (R00258, EC 2.6.1.2). Catalysed by alanine transaminase: 107014569, 107014570, 107021515; glutamate--glyoxylate aminotransferase: 107020278, 107028658.
(7) L-Alanine <=> Pyruvate. Reaction R00258 (107014569, 107014570, 107021515, 107020278, 107028658), as in step 6 of module M00171.
(8) Pyruvate <=> Phosphoenolpyruvate. ATP + Pyruvate + Orthophosphate <=> AMP + Phosphoenolpyruvate + Diphosphate (R00206, EC 2.7.9.1). Catalysed by pyruvate, orthophosphate dikinase: 107005486.

## Pyrimidine deoxyribonucleotide biosynthesis, UDP => dTTP (module M00938, complete in this genome)
(1) UDP <=> dUDP. Reaction R02018 (107015598, 107017905, 107008659, 107011918), as in step 7 of module M00053.
(2) dUDP <=> dUTP. Reaction R02331 (107008143, 107015137, 107023589, 107027238), as in step 8 of module M00053.
(3) dUTP <=> dUMP. dUTP + H2O <=> dUMP + Diphosphate (R02100, EC 3.6.1.23). Catalysed by dUTP diphosphatase: 107010612, 107012767, 107016371.
(4) dUMP <=> dTMP. dUMP + 5,10-Methylenetetrahydrofolate <=> Dihydrofolate + dTMP (R02101, EC 2.1.1.45). Catalysed by dihydrofolate reductase / thymidylate synthase: 107008381.
(5) dTMP <=> dTDP. ATP + dTMP <=> ADP + dTDP (R02094, EC 2.7.4.9). Catalysed by dTMP kinase: 107024339.
(6) dTDP <=> dTTP. ATP + dTDP <=> ADP + dTTP (R02093, EC 2.7.4.6). Catalysed by nucleoside-diphosphate kinase: 107008143, 107015137, 107023589, 107027238.

## Thiamine biosynthesis, plants, AIR (+ NAD+) => TMP/thiamine/TPP (module M00897, complete in this genome)
(1) Glycine + NAD+ <=> ADP-5-ethyl-4-methylthiazole-2-carboxylate. NAD+ + Glycine + [Protein]-L-cysteine <=> ADP-5-ethyl-4-methylthiazole-2-carboxylate + Nicotinamide + [Protein]-dehydroalanine + 3 H2O (R10685, EC 2.4.2.60). Catalysed by cysteine-dependent adenosine diphosphate thiazole synthase: 107025837.
(2) ADP-5-ethyl-4-methylthiazole-2-carboxylate <=> 2-(2-Carboxy-4-methylthiazol-5-yl)ethyl phosphate. Reaction R10711. No gene is listed for this step.
(3) New starting compound: Aminoimidazole ribotide <=> 4-Amino-2-methyl-5-(phosphooxymethyl)pyrimidine. Aminoimidazole ribotide + S-Adenosyl-L-methionine <=> 4-Amino-2-methyl-5-(phosphooxymethyl)pyrimidine + 5'-Deoxyadenosine + L-Methionine + Formate + CO (R03472, EC 4.1.99.17). Catalysed by phosphomethylpyrimidine synthase: 107023073.
(4) 4-Amino-2-methyl-5-(phosphooxymethyl)pyrimidine <=> 4-Amino-5-hydroxymethyl-2-methylpyrimidine diphosphate. ATP + 4-Amino-2-methyl-5-(phosphooxymethyl)pyrimidine <=> ADP + 4-Amino-5-hydroxymethyl-2-methylpyrimidine diphosphate (R04509, EC 2.7.4.7). Catalysed by hydroxymethylpyrimidine kinase / phosphomethylpyrimidine kinase / thiamine-phosphate diphosphorylase: 107007530.
(5) 4-Amino-5-hydroxymethyl-2-methylpyrimidine diphosphate + 2-(2-Carboxy-4-methylthiazol-5-yl)ethyl phosphate <=> Thiamin monophosphate. 4-Amino-5-hydroxymethyl-2-methylpyrimidine diphosphate + 2-(2-Carboxy-4-methylthiazol-5-yl)ethyl phosphate <=> Thiamin monophosphate + Diphosphate + CO2 (R10712, EC 2.5.1.3). Catalysed by hydroxymethylpyrimidine kinase / phosphomethylpyrimidine kinase / thiamine-phosphate diphosphorylase: 107007530.
(6) Thiamin monophosphate <=> Thiamine. Thiamin monophosphate + H2O <=> Thiamine + Orthophosphate (R02135, EC 3.1.3.100). Catalysed by ribosome biogenesis GTPase / thiamine phosphate phosphatase: 107020933; thiamine phosphate phosphatase / amino-HMP aminohydrolase: 107018403, 107020075, 107031166.
(7) Thiamine <=> Thiamin diphosphate. ATP + Thiamine <=> AMP + Thiamin diphosphate (R00619, EC 2.7.6.2). Catalysed by thiamine pyrophosphokinase: 107029440.

## Guanine ribonucleotide biosynthesis, IMP => GDP,GTP (module M00050, complete in this genome)
(1) IMP <=> Xanthosine 5'-phosphate. IMP + NAD+ + H2O <=> Xanthosine 5'-phosphate + NADH + H+ (R01130, EC 1.1.1.205). Catalysed by IMP dehydrogenase: 107002282.
(2) Xanthosine 5'-phosphate <=> GMP. ATP + Xanthosine 5'-phosphate + Ammonia <=> AMP + Diphosphate + GMP (R01230, EC 6.3.5.2). Catalysed by GMP synthase (glutamine-hydrolysing): 107028723. Alternatively: ATP + Xanthosine 5'-phosphate + L-Glutamine + H2O <=> AMP + Diphosphate + GMP + L-Glutamate (R01231, EC 6.3.5.2). Catalysed by GMP synthase (glutamine-hydrolysing): 107028723.
(3) GMP <=> GDP. ATP + GMP <=> ADP + GDP (R00332, EC 2.7.4.8). Catalysed by guanylate kinase: 107002962, 107015188, 107032404.
(4) GDP <=> GTP. ATP + GDP <=> ADP + GTP (R00330, EC 2.7.4.6). Catalysed by nucleoside-diphosphate kinase: 107008143, 107015137, 107023589, 107027238.

## Pyrimidine ribonucleotide biosynthesis, UMP => UDP/UTP,CDP/CTP (module M00052, complete in this genome)
(1) UMP <=> UDP. ATP + UMP <=> ADP + UDP (R00158, EC 2.7.4.14, 2.7.4.22). Catalysed by uridylate kinase: 107014864; UMP-CMP kinase: 107008008, 107012375, 107027213.
(2) UDP <=> UTP. ATP + UDP <=> ADP + UTP (R00156, EC 2.7.4.6). Catalysed by nucleoside-diphosphate kinase: 107008143, 107015137, 107023589, 107027238.
(3) UTP <=> CTP. ATP + UTP + Ammonia <=> ADP + Orthophosphate + CTP (R00571, EC 6.3.4.2). Catalysed by CTP synthase: 107008326, 107009559, 107011278. Alternatively: ATP + UTP + L-Glutamine + H2O <=> ADP + Orthophosphate + CTP + L-Glutamate (R00573, EC 6.3.4.2). Catalysed by CTP synthase: 107008326, 107009559, 107011278.
(4) CTP <=> CDP. ATP + CDP <=> ADP + CTP (R00570, EC 2.7.4.6). Catalysed by nucleoside-diphosphate kinase: 107008143, 107015137, 107023589, 107027238.

## Flavanone biosynthesis, phenylalanine => naringenin (module M00137, complete in this genome)
(1) L-Phenylalanine <=> trans-Cinnamate. Reaction R00697 (107002228, 107013137, 107014419, 107020424, 107030967, 107031255, 107031390, 107032649), as in step 1 of module M00039.
(2) trans-Cinnamate <=> 4-Coumarate. Reaction R02253 (107020510, 107022866, 114073827), as in step 2 of module M00039.
(3) 4-Coumarate <=> p-Coumaroyl-CoA. Reaction R01616 (107004955, 107005580, 107009683, 107014328, 107014702, 107014831, 107015322, 107023844, 107026301, 107027934), as in step 4 of module M00039.
(4) p-Coumaroyl-CoA <=> Naringenin chalcone. p-Coumaroyl-CoA + 3 Malonyl-CoA <=> Naringenin chalcone + 4 CoA + 3 CO2 (R01613, EC 2.3.1.74). Catalysed by chalcone synthase: 107006636, CHS2 (107020692), 107020878, 107031578.
(5) Naringenin chalcone <=> Naringenin. Naringenin <=> Naringenin chalcone (R02446, EC 5.5.1.6). Catalysed by chalcone isomerase: 107018616, CHI2 (107019217), CHI1 (107020630).

## Tyrosine degradation, tyrosine => homogentisate (module M00044, complete in this genome)
(1) L-Tyrosine <=> 3-(4-Hydroxyphenyl)pyruvate. L-Tyrosine + 2-Oxoglutarate <=> 3-(4-Hydroxyphenyl)pyruvate + L-Glutamate (R00734, EC 2.6.1.1, 2.6.1.5, 2.6.1.9). Catalysed by aspartate aminotransferase, chloroplastic: 107028571; tyrosine aminotransferase: 107005550, 107006026, 107026348, 107026415, 107031866, 107032620; histidinol-phosphate aminotransferase: 107018319; aspartate aminotransferase, cytoplasmic: 107026600, 107028388; aspartate aminotransferase, mitochondrial: 107001911, 107026389; bifunctional aspartate aminotransferase and glutamate/aspartate-prephenate aminotransferase: 107018133.
(2) 3-(4-Hydroxyphenyl)pyruvate <=> Homogentisate. 3-(4-Hydroxyphenyl)pyruvate + Oxygen <=> Homogentisate + CO2 (R02521, EC 1.13.11.27). Catalysed by 4-hydroxyphenylpyruvate dioxygenase: 107020847, 107026283.
(3) Homogentisate <=> 4-Maleylacetoacetate. Homogentisate + Oxygen <=> 4-Maleylacetoacetate (R02519, EC 1.13.11.5). Catalysed by homogentisate 1,2-dioxygenase: 107005272.
(4) 4-Maleylacetoacetate <=> 4-Fumarylacetoacetate (R03181, EC 5.2.1.2). Catalysed by maleylacetoacetate isomerase: 107007184, 107008886.
(5) 4-Fumarylacetoacetate <=> Acetoacetate + Fumarate. Acetoacetate + Fumarate <=> 4-Fumarylacetoacetate + H2O (R01364, EC 3.7.1.2). Catalysed by fumarylacetoacetase: 107004951, 107015694.
